AGORA2 Staphylococcus aureus subsp aureus ED133: Lysine metabolism
Organism: Staphylococcus aureus subsp aureus ED133
8 reactions and 10 genes.

1. 4-hydroxy-tetrahydrodipicolinate synthase (4HTHDS)
   L-Aspartate 4-semialdehyde + Pyruvate ⇌ 4-hydroxy-tetrahydrodipicolinate + H2O + H+  (cytosol)
   Genes: 685039.3.1463.peg

2. 4-hydroxy-tetrahydrodipicolinate reductase (4HTHDR)
   4-hydroxy-tetrahydrodipicolinate + H+ + NADH ⇌ H2O + NAD+ + 2,3,4,5-Tetrahydrodipicolinate  (cytosol)
   Genes: 685039.3.1464.peg

3. L,L-diaminopimelate aminotransferase (irreversible) (26DAPLLATi)
   L-glutamate + H2O + H+ + 2,3,4,5-Tetrahydrodipicolinate → LL-2,6-Diaminoheptanedioate + 2-Oxoglutarate  (cytosol)
   Genes: 685039.3.1465.peg

4. diaminopimelate epimerase (DAPE), EC 5.1.1.7
   LL-2,6-Diaminoheptanedioate ⇌ meso-2,6-Diaminoheptanedioate  (cytosol)
   Genes: SAOV_RS07320

5. diaminopimelate decarboxylase (DAPDC), EC 4.1.1.20
   meso-2,6-Diaminoheptanedioate + H+ → CO2 + L-lysine  (cytosol)
   Genes: 685039.3.1400_21.peg or 685039.3.1744_21.peg

6. lysine decarboxylase (LYSDC), EC 4.1.1.18
   H+ + L-lysine → 1,5-Diaminopentane + CO2  (cytosol)
   Genes: SAOV_RS02580

7. Acetyl-L,L-diaminopimelate aminotransferase (ACEDIPIT), EC 2.6.1.-
   2-Oxoglutarate + N6-Acetyl-LL-2,6-diaminoheptanedioate ⇌ N Acetyl L 2 amino 6 oxopimelate + L-glutamate  (cytosol)
   Genes: 685039.3.1466.peg or 685039.3.603.peg

8. N-acetyl-L,L-diaminopimelate deacetylase irreversible (DAPDAi)
   H2O + N6-Acetyl-LL-2,6-diaminoheptanedioate → LL-2,6-Diaminoheptanedioate + Acetate  (cytosol)
   Genes: 685039.3.1467_18.peg

Genes: 685039.3.1465.peg, 685039.3.1464.peg, 685039.3.1463.peg, 685039.3.1466.peg, 685039.3.603.peg, 685039.3.1467_18.peg, 685039.3.1400_21.peg, 685039.3.1744_21.peg, SAOV_RS07320, SAOV_RS02580